One subsystem of ProkkaHalomonasModel (EnuhBlaise/Halomonas-elongata-Genome-Scale-Model), a genome-scale metabolic model of an organism or community that the file does not name: 8 reactions and 2 genes.
The model file names no subsystems; reactions are grouped by the subsystem or pathway that their identifiers have in BiGG, VMH, KEGG or MetaCyc, so a group may be only a fragment of its pathway.

- O2 + Ethanesulfonate + Flavin mononucleotide reduced -> Acetaldehyde + FMN + H+ + H2O + Sulfite in the cytosol. FMN dependent monooxygenase  ethanesulfonate, encoded by JKPJFFLP_02105.
- 4 H+ + 3 NADPH + Sulfite -> 3 H2O + Hydrogen sulfide + 3 NADP+ in the cytosol. Sulfite reductase  NADPH2 (EC 1.8.1.2), encoded by JKPJFFLP_02566.
- Methanesulfonate + O2 + Flavin mononucleotide reduced -> Formaldehyde + FMN + H+ + H2O + Sulfite in the cytosol. FmnRD dependent monooxygenase  methanesulfonate, encoded by JKPJFFLP_02105.
- O2 + Butanesulfonate + Flavin mononucleotide reduced -> Butanal + FMN + H+ + H2O + Sulfite in the cytosol. FMN dependent monooxygenase  butanesulfonate, encoded by JKPJFFLP_02105.
- O2 + Flavin mononucleotide reduced + Hexanesulfonate -> FMN + H+ + H2O + Sulfite + Hexanal in the cytosol. FMN dependent monooxygenase  hexanesulfonate, encoded by JKPJFFLP_02105.
- O2 + Taurine + Flavin mononucleotide reduced -> FMN + H+ + H2O + Sulfite + Aminoacetaldehyde in the cytosol. FMN dependent monooxygenase  taurine, encoded by JKPJFFLP_02105.
- O2 + Flavin mononucleotide reduced + Sulfoacetate -> FMN + Glyoxylate + H+ + H2O + Sulfite in the cytosol. FMN dependent monooxygenase  sulfoacetate, encoded by JKPJFFLP_02105.
- O2 + Flavin mononucleotide reduced + Isethionate -> FMN + Glycolaldehyde + H+ + H2O + Sulfite in the cytosol. FMN dependent monooxygenase  isethionate, encoded by JKPJFFLP_02105.

Subsystem: Phosphate and sulfur